AL3-h (cdanielmachado/yeast_36_strains): Glycoprotein Metabolism
Organism: Saccharomyces cerevisiae S288C
7 reactions and 16 genes.
The model file names no subsystems; reactions are grouped by the subsystem or pathway that their identifiers have in BiGG, VMH, KEGG or MetaCyc, so a group may be only a fragment of its pathway.

1. Dolichol kinase (DOLK), EC 2.7.1.108
   CTP + Dolichol -> CDP + Dolichol phosphate + H+  (cytosol)
   Genes: SEC59

2. Dolichyl phosphate D mannosyltransferase (DOLPMTcer)
   Dolichol phosphate [cytosol] + GDP-D-mannose [cytosol] -> Dolichyl phosphate D mannose [endoplasmic reticulum] + GDP [cytosol]
   Genes: DPM1

3. Dolichyl phosphate mannose  protein mannosyltransferase  endoplasmic reticular (DOLPMMer)
   Dolichyl phosphate D mannose -> Dolichol phosphate + H+ + Mannan  (endoplasmic reticulum)
   Genes: PMT5 or PMT3 or (PMT1 and PMT2) or PMT4 or PMT6

4. Glycolipid 1 3 alpha D mannosyltransferase  Golgi apparatus (G13MTg), EC 2.4.1.132
   GDP-D-mannose + Beta D Mannosyldiacetylchitobiosyldiphosphodolichol -> GDP + H+ + Alpha D mannosyl beta D mannosyl diacylchitobiosyldiphosphodolichol  (golgi apparatus)

5. Glycolipid 1 6 alpha D mannosyltransferase  Golgi apparatus (G16MTg)
   GDP-D-mannose + Alpha D mannosyl beta D mannosyl diacylchitobiosyldiphosphodolichol -> GDP + H+ + alpha D mannosyl 2 beta D mannosyl diacetylchitobiosyldiphosphodolichol  (golgi apparatus)

6. Glycolipid 1 2 alpha D mannosyltransferase  Golgi apparatus (G12MT1g), EC 2.4.1.131
   GDP-D-mannose + alpha D mannosyl 2 beta D mannosyl diacetylchitobiosyldiphosphodolichol -> GDP + H+ + alpha D mannosyl 3 beta D mannosyl diacetylchitodiphosphodolichol  (golgi apparatus)
   Genes: KTR6 or KTR4 or KTR2 or KRE2 or KTR1 or KTR3 or KTR5 or YUR1

7. Glycolipid 1 2 alpha D mannosyltransferase  Golgi apparatus (G12MT2g), EC 2.4.1.131
   GDP-D-mannose + alpha D mannosyl 3 beta D mannosyl diacetylchitodiphosphodolichol -> GDP + H+ + alpha D Mannosyl 4 beta D mannosyl diacetylchitobiosyldiphosphodolichol  (golgi apparatus)
   Genes: KTR6 or KTR4 or KTR2 or KRE2 or KTR1 or KTR3 or KTR5 or YUR1